Thiamine metabolism in Methanobacterium formicicum DSM 3637
Subsystem of Methanobacterium_formicicum_DSM_3637 (FreilichLab/Supplementary_methanogenesis), a genome-scale metabolic model of Methanobacterium formicicum DSM 3637. It holds 7 reactions and 4 genes.
The model file names no subsystems; reactions are grouped by the subsystem or pathway that their identifiers have in BiGG, VMH, KEGG or MetaCyc, so a group may be only a fragment of its pathway.

1. ATP:thiamine phosphotransferase (rxn01538_c0), EC 2.7.1.89
   ATP + Thiamin => ADP + Thiamine phosphate  (cytosol)

2. Reaction Added from: gene association: original name:Thiamin diphosphate phosphohydrolase added from:Richards2016 - Genome-scale metabolic reconstruction of Methanococcus maripaludis (iMR539) (rxn00436), EC 3.6.1.15
   H2O + TPP <=> Phosphate + H+ + Thiamine phosphate  (cytosol)

3. 2-Methyl-4-amino-5-hydroxymethylpyrimidine-diphosphate:4-methyl-5- (rxn02305_c0), EC 2.5.1.3
   4-Methyl-5--2-phosphoethyl-thiazole + H+ + 4-Amino-2-methyl-5-diphosphomethylpyrimidine <=> Thiamine phosphate + PPi  (cytosol)
   Genes: MMP1139

4. ATP:thiamin-phosphate phosphotransferase (rxn00438_c0), EC 2.7.4.16
   ATP + Thiamine phosphate <=> ADP + TPP  (cytosol)
   Genes: MMP1124

5. ATP:4-amino-5-hydroxymethyl-2-methylpyrimidine 5-phosphotransferase (rxn02484_c0), EC 2.7.1.49
   ATP + Toxopyrimidine <=> ADP + 4-Amino-5-phosphomethyl-2-methylpyrimidine  (cytosol)
   Genes: MMP1639

6. ATP:4-amino-2-methyl-5-phosphomethylpyrimidine phosphotransferase (rxn03108_c0), EC 2.7.4.7
   ATP + 4-Amino-5-phosphomethyl-2-methylpyrimidine <=> 4-Amino-2-methyl-5-diphosphomethylpyrimidine + ADP  (cytosol)
   Genes: MMP1639

7. ATP:4-methyl-5-(2-hydroxyethyl)-thiazole 2-phosphotransferase (rxn03075_c0), EC 2.7.1.50
   ATP + 4-Methyl-5--2-hydroxyethyl-thiazole <=> 4-Methyl-5--2-phosphoethyl-thiazole + ADP  (cytosol)
   Genes: MMP1138

Genes: MMP1639, MMP1139, MMP1138, MMP1124